MetaCyc:purine deoxyribonucleosides salvage in an organism or community that the file does not name
Subsystem of Model Exported from COBRA Toolbox (emilpaulitz/PCM), a genome-scale metabolic model of an organism or community that the file does not name. It holds 6 reactions and 3 genes.

1. ATP:dADP phosphotransferase (R01137), EC 2.7.4.6
   Adenosine 5-triphosphate + dADP => Adenosine 5-diphosphate + dATP  (chloroplast)
   Genes: ATBla_1_5G61990

2. ATP:dAMP phosphotransferase (reversible) (R01547_REV_EXP_1)
   Adenosine 5-diphosphate + dADP => Adenosine 5-triphosphate + dAMP  (chloroplast)
   Genes: ATBla_1_5G35610

3. ATP:dAMP phosphotransferase (R01547_EXP_1)
   Adenosine 5-triphosphate + dAMP => Adenosine 5-diphosphate + dADP  (chloroplast)
   Genes: ATBla_1_5G35610

4. ATP:dAMP phosphotransferase (reversible) (R01547_REV_EXP_2)
   Adenosine 5-diphosphate + dADP => Adenosine 5-triphosphate + dAMP  (chloroplast)
   Genes: ATBla_1_5G46870

5. ATP:dAMP phosphotransferase (R01547_EXP_2)
   Adenosine 5-triphosphate + dAMP => Adenosine 5-diphosphate + dADP  (chloroplast)
   Genes: ATBla_1_5G46870

6. ATP:dGDP phosphotransferase (R01857)
   Adenosine 5-triphosphate + H+, proton + dGDP => Adenosine 5-diphosphate + dGTP  (chloroplast)
   Genes: ATBla_1_5G61990

Genes: ATBla_1_5G61990, ATBla_1_5G35610, ATBla_1_5G46870